One subsystem of AGORA2 Streptococcus agalactiae str Gottschalk 992B, a genome-scale metabolic model of Streptococcus agalactiae str Gottschalk 992B, version 2.01: 8 reactions and 6 genes.

- 2-trans,6-trans,10-trans-geranylgeranyl diphosphate(3-) + Isopentenyl diphosphate -> all-trans-Pentaprenyl diphosphate + Diphosphate in the cytosol. geranylgeranyltranstransferase (EC 2.5.1.81), encoded by SAG0214_RS119375. MetaNetX MNXR71442.
- Isopentenyl diphosphate + all-trans-Pentaprenyl diphosphate -> all-trans-Hexaprenyl diphosphate + Diphosphate in the cytosol. trans-pentaprenyltranstransferase (EC 2.5.1.90), encoded by SAG0214_RS119375. MetaNetX MNXR74519.
- all-trans-Hexaprenyl diphosphate + Isopentenyl diphosphate -> all-trans-Heptaprenyl diphosphate + Diphosphate in the cytosol. trans-hexaprenyltranstransferase (EC 2.5.1.30), encoded by unknown gene and SAG0214_RS119375. MetaNetX MNXR69238.
- all-trans-Heptaprenyl diphosphate + Isopentenyl diphosphate -> all-trans-Octaprenyl diphosphate + Diphosphate in the cytosol. all-trans-Heptaprenyltransferase (EC 2.5.1.90), no gene assigned. MetaNetX MNXR74518.
- Dimethylallyl diphosphate + Leachianone G <-> Diphosphate + Sophoraflavanone G in the cytosol. dimethylallyl-diphosphate:leachianone-G 2-dimethylallyltransferase, encoded by SAG0214_RS114085.
- 2-C-methyl-D-erythritol 4-phosphate + CTP + H+ -> 4-(cytidine 5-diphospho)-2-C-methyl-D-erythritol + Diphosphate in the cytosol. 2-C-methyl-D-erythritol 4-phosphate cytidylyltransferase (EC 2.7.7.60), encoded by WP_001868335.1 or SAG0214_RS115595. MetaNetX MNXR69431.
- 4-(cytidine 5-diphospho)-2-C-methyl-D-erythritol + ATP -> 2-phospho-4-(cytidine 5-diphospho)-2-C-methyl-D-erythritol + ADP + H+ in the cytosol. 4-(cytidine 5-diphospho)-2-C-methyl-D-erythritol kinase (EC 2.7.1.148), encoded by SAG0214_RS114170. MetaNetX MNXR1102.
- H2O + O2 + Prenyl-L-cysteine -> L-cysteine + Hydrogen peroxide + Prenal in the cytosol. S-prenyl-L-cysteine:oxygen oxidoreductase, encoded by WP_000438899.1.

Genes: SAG0214_RS114170, SAG0214_RS119375, SAG0214_RS114085, WP_001868335.1, SAG0214_RS115595, WP_000438899.1

Subsystem: Terpenoid backbone biosynthesis